AGORA2 Streptococcus mutans TCI 138: O-glycan degradation
Organism: Streptococcus mutans TCI 138
5 reactions and 2 genes.

- CMP-N-acetyl-beta-neuraminate(2-) + ganglioside GM1 <=> CMP + GD1b + H+ in the cytosol. GD1b synthase, encoded by K77_RS0102455.
- N-Acetyl-D-galactosaminyl-1,4-beta-N-acetylneuraminyl-2,3-alpha-D- galactosyl-1,4-beta-D-glucosylceramide + CMP-N-acetyl-beta-neuraminate(2-) <=> CMP + GD2 + H+ in the cytosol. GD2 synthase, encoded by K77_RS0102455.
- CMP-N-acetyl-beta-neuraminate(2-) + GT1a <=> CMP + GQ1 + H+ in the cytosol. GQ1 synthase, encoded by K77_RS0102455.
- CMP-N-acetyl-beta-neuraminate(2-) + N-acetylneuraminosyl-D-galactosyl-N-acetyl-D-galactosaminyl-(N-acetylneuraminosyl)-D-galactosyl-D-glucosylceramide dianion <=> CMP + GT1b + H+ in the cytosol. GT1b synthase, encoded by K77_RS0102455.
- GT1b + H2O => N-acetylneuraminate + GD1b in the cytosol. Sialidase, Cytosol (Neu2), encoded by K77_RS0104175. MetaNetX MNXR85310.

Genes: K77_RS0102455, K77_RS0104175